YL2 (AGStecher/OMM12-Resource): adenine and adenosine salvage III
Organism: Bifidobacterium animalis
7 reactions and 2 genes.

1. AMP:diphosphate phospho-D-ribosyltransferase (rxn00139_c0), EC 2.4.2.7
   PRPP + Adenine → H+ + AMP + PPi  (cytosol)
   Genes: QQQ90178_1

2. IMP:diphosphate phospho-D-ribosyltransferase (rxn00836_c0), EC 2.4.2.8
   PRPP + HYXN → H+ + PPi + IMP  (cytosol)

3. GMP:diphosphate 5-phospho-alpha-D-ribosyltransferase (rxn00915_c0), EC 2.4.2.22
   PRPP + Guanine → H+ + PPi + GMP  (cytosol)
   Genes: QQQ90078_1 or QQQ90178_1

4. XMP:pyrophosphate phosphoribosyltransferase (rxn01544_c0), EC 2.4.2.22
   PRPP + XAN → H+ + PPi + XMP  (cytosol)
   Genes: QQQ90078_1

5. 6-thioinosine 5'-monophosphate:diphosphate phospho-D-ribosyltransferase (rxn11765_c0), EC 2.4.2.8
   PRPP + Mercaptopurine ⇌ PPi + 6-Thioinosine 5'-monophosphate  (cytosol)

6. 6-methylthiopurine 5'-monophosphate ribonucleotide:diphosphate phospho-D-ribosyltransferase (rxn11766_c0), EC 2.4.2.8
   PRPP + 6-Methylmercaptopurine → PPi + 6-Methylthioinosine-5'-monophosphate  (cytosol)

7. 6-thioguanosine monophosphate:diphosphate phospho-D-ribosyltransferase (rxn11773_c0), EC 2.4.2.8
   PRPP + Thioguanine ⇌ PPi + 6-Thioguanosine monophosphate  (cytosol)